Nucleotide Salvage Pathway in Klebsiella pneumoniae subsp. pneumoniae MGH 78578
Subsystem of model (Naufal-Alif28/KPN_GENRE), a genome-scale metabolic model of Klebsiella pneumoniae subsp. pneumoniae MGH 78578. It holds 20 reactions and 19 genes.
The model file names no subsystems; reactions are grouped by the subsystem or pathway that their identifiers have in BiGG, VMH, KEGG or MetaCyc, so a group may be only a fragment of its pathway.

1. Adenosine kinase (ADNK1), EC 2.7.1.74, 2.7.1.20
   Adenosine + ATP C10H12N5O13P3 => ADP C10H12N5O10P2 + AMP C10H12N5O7P + H+  (cytosol)
   Genes: adk

2. Adenosine deaminase (ADA), EC 3.5.4.4
   Adenosine + H2O + H+ => Inosine + Ammonium  (cytosol)
   Genes: add

3. Insosine kinase (INSK), EC 2.7.1.73
   ATP C10H12N5O13P3 + Inosine => ADP C10H12N5O10P2 + H+ + IMP C10H11N4O8P  (cytosol)
   Genes: gsk

4. Adenylate kinase (ADK1), EC 2.7.4.3
   AMP C10H12N5O7P + ATP C10H12N5O13P3 => 2 ADP C10H12N5O10P2  (cytosol)
   Genes: adk

5. Cytidylate kinase (CMP) (CYTK1), EC 2.7.4.25, 2.7.4.14
   ATP C10H12N5O13P3 + CMP C9H12N3O8P => ADP C10H12N5O10P2 + CDP C9H12N3O11P2  (cytosol)
   Genes: cmk

6. Nucleoside-diphosphate kinase (ATP:CDP) (NDPK3), EC 2.7.4.6
   ATP C10H12N5O13P3 + CDP C9H12N3O11P2 => ADP C10H12N5O10P2 + CTP C9H12N3O14P3  (cytosol)
   Genes: ndk or adk

7. Ribonucleoside-triphosphate reductase (CTP) (flavodoxin) (RNTR3c)
   CTP C9H12N3O14P3 + Flavodoxin (reduced) - obsolete => DCTP C9H12N3O13P3 + Flavodoxin (oxidized) - obsolete + H2O  (cytosol)
   Genes: (nrdD and fldB) or (fldA and nrdD and fpr and nrdG) or (fldB and nrdD and fpr and nrdG) or (nrdD and fldA)

8. Deoxycytidine deaminase (DCYTD), EC 3.5.4.5
   Deoxycytidine + H2O + H+ => Deoxyuridine + Ammonium  (cytosol)
   Genes: cdd

9. Deoxyuridine phosphorylase (DURIPP), EC 2.4.2.3, 2.4.2.1, 2.4.2.4, 2.4.2.2
   Deoxyuridine + Phosphate <=> 2-Deoxy-D-ribose 1-phosphate + Uracil  (cytosol)
   Genes: deoD or deoA

10. Pyrimidine-nucleoside phosphorylase (uracil) (PYNP2r), EC 2.4.2.3, 2.4.2.2
   Phosphate + Uridine <=> Alpha-D-Ribose 1-phosphate + Uracil  (cytosol)
   Genes: udp

11. Guanylate kinase (GMP:ATP) (GK1), EC 2.7.4.8
   ATP C10H12N5O13P3 + GMP C10H12N5O8P => ADP C10H12N5O10P2 + GDP C10H12N5O11P2  (cytosol)
   Genes: gmk

12. Nucleoside-diphosphate kinase (ATP:GDP) (NDPK1), EC 2.7.4.6
   ATP C10H12N5O13P3 + GDP C10H12N5O11P2 => ADP C10H12N5O10P2 + GTP C10H12N5O14P3  (cytosol)
   Genes: ndk or adk

13. Ribonucleoside-triphosphate reductase (ATP) (flavodoxin) (RNTR1c)
   ATP C10H12N5O13P3 + Flavodoxin (reduced) - obsolete => DATP C10H12N5O12P3 + Flavodoxin (oxidized) - obsolete + H2O  (cytosol)
   Genes: (fldA and nrdD and fpr and nrdG) or (fldB and nrdD and fpr and nrdG) or (nrdD and fldB) or (nrdD and fldA)

14. Ribonucleoside-triphosphate reductase (GTP) (flavodoxin) (RNTR2c)
   Flavodoxin (reduced) - obsolete + GTP C10H12N5O14P3 => DGTP C10H12N5O13P3 + Flavodoxin (oxidized) - obsolete + H2O  (cytosol)
   Genes: (fldA and nrdD and fpr and nrdG) or (nrdD and fldB) or (nrdD and fldA) or (fldB and nrdD and fpr and nrdG)

15. Thymidine kinase (ATP:thymidine) (TMDK1), EC 2.7.1.145, 2.7.1.21
   ATP C10H12N5O13P3 + Thymidine C10H14N2O5 => ADP C10H12N5O10P2 + DTMP C10H13N2O8P + H+  (cytosol)
   Genes: tdk

16. DTMP kinase (DTMPK), EC 2.7.4.13, 2.7.4.12, 2.7.4.9
   ATP C10H12N5O13P3 + DTMP C10H13N2O8P => ADP C10H12N5O10P2 + DTDP C10H13N2O11P2  (cytosol)
   Genes: tmk

17. Nucleoside-diphosphate kinase (ATP:dTDP) (NDPK4), EC 2.7.4.6
   ATP C10H12N5O13P3 + DTDP C10H13N2O11P2 => ADP C10H12N5O10P2 + DTTP C10H13N2O14P3  (cytosol)
   Genes: adk or ndk

18. Uridine kinase (GTP:Uridine) (URIK2), EC 2.7.1.48
   GTP C10H12N5O14P3 + Uridine => GDP C10H12N5O11P2 + H+ + UMP C9H11N2O9P  (cytosol)
   Genes: udk

19. UMP kinase (UMPK), EC 2.7.4.4, 2.7.4.22, 2.7.4.14
   ATP C10H12N5O13P3 + UMP C9H11N2O9P => ADP C10H12N5O10P2 + UDP C9H11N2O12P2  (cytosol)
   Genes: cmk or pyrH

20. Nucleoside-diphosphate kinase (ATP:UDP) (NDPK2), EC 2.7.4.6
   ATP C10H12N5O13P3 + UDP C9H11N2O12P2 => ADP C10H12N5O10P2 + UTP C9H11N2O15P3  (cytosol)
   Genes: adk or ndk

Genes: adk, add, cmk, cdd, tmk, deoD, deoA, gmk, gsk, ndk, fldA, nrdD, fpr, nrdG, fldB, udp, tdk, pyrH, udk